Pathway: Biosynthesis of amino acids - Corynebacterium pseudotuberculosis 1/06-A
KEGG pathway cod01230
Organism: Corynebacterium pseudotuberculosis 1/06-A (Prokaryotes > Bacteria > Actinomycetota > Corynebacterium)
Derived from the reference map by orthology, which does not show that the pathway is active here.
Class: Pathway map

[Lysine biosynthesis, succinyl-DAP pathway, aspartate => lysine (module M00016, complete in this genome)]
1) L-Aspartate => 4-Phospho-L-aspartate. ATP + L-Aspartate <=> ADP + 4-Phospho-L-aspartate (R00480, EC 2.7.2.4). Catalysed by aspartate kinase: lysC (Cp106_0170).
2) 4-Phospho-L-aspartate => L-Aspartate 4-semialdehyde. L-Aspartate 4-semialdehyde + Orthophosphate + NADP+ <=> 4-Phospho-L-aspartate + NADPH + H+ (R02291, EC 1.2.1.11). Catalysed by aspartate-semialdehyde dehydrogenase: asd (Cp106_0172).
3) L-Aspartate 4-semialdehyde => (2S,4S)-4-Hydroxy-2,3,4,5-tetrahydrodipicolinate. L-Aspartate 4-semialdehyde + Pyruvate <=> (2S,4S)-4-Hydroxy-2,3,4,5-tetrahydrodipicolinate + H2O (R10147, EC 4.3.3.7). Catalysed by 4-hydroxy-tetrahydrodipicolinate synthase: dapA (Cp106_1244), dapA1 (Cp106_1594), nanL (Cp106_2025).
4) (2S,4S)-4-Hydroxy-2,3,4,5-tetrahydrodipicolinate => 2,3,4,5-Tetrahydrodipicolinate. 2,3,4,5-Tetrahydrodipicolinate + NAD+ + H2O <=> (2S,4S)-4-Hydroxy-2,3,4,5-tetrahydrodipicolinate + NADH + H+ (R04198, EC 1.17.1.8). Catalysed by 4-hydroxy-tetrahydrodipicolinate reductase: dapB (Cp106_1246). Alternatively: 2,3,4,5-Tetrahydrodipicolinate + NADP+ + H2O <=> (2S,4S)-4-Hydroxy-2,3,4,5-tetrahydrodipicolinate + NADPH + H+ (R04199, EC 1.17.1.8). Catalysed by 4-hydroxy-tetrahydrodipicolinate reductase: dapB.
5) 2,3,4,5-Tetrahydrodipicolinate => N-Succinyl-2-L-amino-6-oxoheptanedioate. Succinyl-CoA + 2,3,4,5-Tetrahydrodipicolinate + H2O <=> CoA + N-Succinyl-2-L-amino-6-oxoheptanedioate (R04365, EC 2.3.1.117). Catalysed by 2,3,4,5-tetrahydropyridine-2,6-dicarboxylate N-succinyltransferase: dapD (Cp106_0760), dapD1 (Cp106_0762).
6) N-Succinyl-2-L-amino-6-oxoheptanedioate => N-Succinyl-LL-2,6-diaminoheptanedioate. N-Succinyl-LL-2,6-diaminoheptanedioate + 2-Oxoglutarate <=> N-Succinyl-2-L-amino-6-oxoheptanedioate + L-Glutamate (R04475, EC 2.6.1.17). Catalysed by N-succinyldiaminopimelate aminotransferase: Cp106_0573.
7) N-Succinyl-LL-2,6-diaminoheptanedioate => LL-2,6-Diaminoheptanedioate. N-Succinyl-LL-2,6-diaminoheptanedioate + H2O <=> Succinate + LL-2,6-Diaminoheptanedioate (R02734, EC 3.5.1.18). Catalysed by succinyl-diaminopimelate desuccinylase: dapE (Cp106_0763).
8) LL-2,6-Diaminoheptanedioate <=> meso-2,6-Diaminoheptanedioate (R02735, EC 5.1.1.7). Catalysed by diaminopimelate epimerase: dapF (Cp106_1221).
9) meso-2,6-Diaminoheptanedioate => L-Lysine. meso-2,6-Diaminoheptanedioate <=> L-Lysine + CO2 (R00451, EC 4.1.1.20). Catalysed by diaminopimelate decarboxylase: lysA (Cp106_0604), lysA (Cp106_0815).

[Histidine biosynthesis, PRPP => histidine (module M00026, complete in this genome)]
1) 5-Phospho-alpha-D-ribose 1-diphosphate => 1-(5-Phospho-D-ribosyl)-ATP. 1-(5-Phospho-D-ribosyl)-ATP + Diphosphate <=> ATP + 5-Phospho-alpha-D-ribose 1-diphosphate (R01071, EC 2.4.2.17). Catalysed by ATP phosphoribosyltransferase: hisG (Cp106_1026).
2) 1-(5-Phospho-D-ribosyl)-ATP => Phosphoribosyl-AMP. 1-(5-Phospho-D-ribosyl)-ATP + H2O <=> Phosphoribosyl-AMP + Diphosphate (R04035, EC 3.6.1.31). Catalysed by phosphoribosyl-ATP pyrophosphohydrolase: hisE (Cp106_1027).
3) Phosphoribosyl-AMP => 5-(5-Phospho-D-ribosylaminoformimino)-1-(5-phosphoribosyl)-imidazole-4-carboxamide. Phosphoribosyl-AMP + H2O <=> 5-(5-Phospho-D-ribosylaminoformimino)-1-(5-phosphoribosyl)-imidazole-4-carboxamide (R04037, EC 3.5.4.19). Catalysed by phosphoribosyl-AMP cyclohydrolase: hisI (Cp106_1332).
4) 5-(5-Phospho-D-ribosylaminoformimino)-1-(5-phosphoribosyl)-imidazole-4-carboxamide <=> N-(5'-Phospho-D-1'-ribulosylformimino)-5-amino-1-(5''-phospho-D-ribosyl)-4-imidazolecarboxamide (R04640, EC 5.3.1.16). Catalysed by phosphoribosyl isomerase A: hisA (Cp106_1335).
5) N-(5'-Phospho-D-1'-ribulosylformimino)-5-amino-1-(5''-phospho-D-ribosyl)-4-imidazolecarboxamide => D-erythro-1-(Imidazol-4-yl)glycerol 3-phosphate. N-(5'-Phospho-D-1'-ribulosylformimino)-5-amino-1-(5''-phospho-D-ribosyl)-4-imidazolecarboxamide + L-Glutamine <=> D-erythro-1-(Imidazol-4-yl)glycerol 3-phosphate + 1-(5'-Phosphoribosyl)-5-amino-4-imidazolecarboxamide + L-Glutamate (R04558, EC 4.3.2.10). Catalysed by imidazole glycerol-phosphate synthase subunit HisF: hisF (Cp106_1333); imidazole glycerol-phosphate synthase subunit HisH: hisH (Cp106_1336).
6) D-erythro-1-(Imidazol-4-yl)glycerol 3-phosphate => 3-(Imidazol-4-yl)-2-oxopropyl phosphate. D-erythro-1-(Imidazol-4-yl)glycerol 3-phosphate <=> 3-(Imidazol-4-yl)-2-oxopropyl phosphate + H2O (R03457, EC 4.2.1.19). Catalysed by imidazoleglycerol-phosphate dehydratase: hisB (Cp106_1339).
7) 3-(Imidazol-4-yl)-2-oxopropyl phosphate => L-Histidinol phosphate. L-Histidinol phosphate + 2-Oxoglutarate <=> 3-(Imidazol-4-yl)-2-oxopropyl phosphate + L-Glutamate (R03243, EC 2.6.1.9). Catalysed by histidinol-phosphate aminotransferase: hisC (Cp106_1340), cobC (Cp106_1454).
8) L-Histidinol phosphate => L-Histidinol. L-Histidinol phosphate + H2O <=> L-Histidinol + Orthophosphate (R03013, EC 3.1.3.15). Catalysed by histidinol-phosphatase: hisN (Cp106_0557).
9) L-Histidinol => L-Histidinal. L-Histidinol + NAD+ <=> L-Histidinal + NADH + H+ (R03012, EC 1.1.1.23). Catalysed by histidinol dehydrogenase: hisD (Cp106_1341).
10) L-Histidinal => L-Histidine. L-Histidinal + H2O + NAD+ <=> L-Histidine + NADH + H+ (R01163, EC 1.1.1.23). Catalysed by histidinol dehydrogenase: hisD.

[Shikimate pathway, phosphoenolpyruvate + erythrose-4P => chorismate (module M00022, complete in this genome)]
1) Phosphoenolpyruvate + D-Erythrose 4-phosphate => 2-Dehydro-3-deoxy-D-arabino-heptonate 7-phosphate. Phosphoenolpyruvate + D-Erythrose 4-phosphate + H2O <=> 2-Dehydro-3-deoxy-D-arabino-heptonate 7-phosphate + Orthophosphate (R01826, EC 2.5.1.54). Catalysed by 3-deoxy-7-phosphoheptulonate synthase: aroG (Cp106_1394).
2) 2-Dehydro-3-deoxy-D-arabino-heptonate 7-phosphate => 3-Dehydroquinate. 2-Dehydro-3-deoxy-D-arabino-heptonate 7-phosphate <=> 3-Dehydroquinate + Orthophosphate (R03083, EC 4.2.3.4). Catalysed by 3-dehydroquinate synthase: aroB (Cp106_1122).
3) 3-Dehydroquinate => 3-Dehydroshikimate. 3-Dehydroquinate <=> 3-Dehydroshikimate + H2O (R03084, EC 4.2.1.10). Catalysed by 3-dehydroquinate dehydratase II: aroQ (Cp106_1121).
4) 3-Dehydroshikimate => Shikimate. Shikimate + NADP+ <=> 3-Dehydroshikimate + NADPH + H+ (R02413, EC 1.1.1.25). Catalysed by shikimate dehydrogenase: aroE (Cp106_0785).
5) Shikimate => Shikimate 3-phosphate. ATP + Shikimate <=> ADP + Shikimate 3-phosphate (R02412, EC 2.7.1.71). Catalysed by shikimate kinase: aroK (Cp106_1123).
6) Shikimate 3-phosphate => 5-O-(1-Carboxyvinyl)-3-phosphoshikimate. Phosphoenolpyruvate + Shikimate 3-phosphate <=> Orthophosphate + 5-O-(1-Carboxyvinyl)-3-phosphoshikimate (R03460, EC 2.5.1.19). Catalysed by 3-phosphoshikimate 1-carboxyvinyltransferase: aroA (Cp106_0517).
7) 5-O-(1-Carboxyvinyl)-3-phosphoshikimate => Chorismate. 5-O-(1-Carboxyvinyl)-3-phosphoshikimate <=> Chorismate + Orthophosphate (R01714, EC 4.2.3.5). Catalysed by chorismate synthase: aroC (Cp106_1124).

[Tryptophan biosynthesis, chorismate => tryptophan (module M00023, complete in this genome)]
1) Chorismate => Anthranilate. Chorismate + Ammonia <=> Anthranilate + Pyruvate + H2O (R00985, EC 4.1.3.27). Catalysed by anthranilate synthase component I: trpE (Cp106_2039); anthranilate synthase component II: trpG (Cp106_2040). Alternatively: Chorismate + L-Glutamine <=> Anthranilate + Pyruvate + L-Glutamate (R00986, EC 4.1.3.27). Catalysed by anthranilate synthase component I: trpE; anthranilate synthase component II: trpG.
2) Anthranilate => N-(5-Phospho-D-ribosyl)anthranilate. N-(5-Phospho-D-ribosyl)anthranilate + Diphosphate <=> Anthranilate + 5-Phospho-alpha-D-ribose 1-diphosphate (R01073, EC 2.4.2.18). Catalysed by anthranilate phosphoribosyltransferase: trpD (Cp106_2041).
3) N-(5-Phospho-D-ribosyl)anthranilate <=> 1-(2-Carboxyphenylamino)-1-deoxy-D-ribulose 5-phosphate (R03509, EC 5.3.1.24). Catalysed by indole-3-glycerol phosphate synthase / phosphoribosylanthranilate isomerase: trpC (Cp106_2042); phosphoribosyl isomerase A: hisA.
4) 1-(2-Carboxyphenylamino)-1-deoxy-D-ribulose 5-phosphate => Indoleglycerol phosphate. 1-(2-Carboxyphenylamino)-1-deoxy-D-ribulose 5-phosphate <=> Indoleglycerol phosphate + CO2 + H2O (R03508, EC 4.1.1.48). Catalysed by indole-3-glycerol phosphate synthase: trpC2 (Cp106_1330); indole-3-glycerol phosphate synthase / phosphoribosylanthranilate isomerase: trpC.
5) Indoleglycerol phosphate => L-Tryptophan. L-Serine + Indoleglycerol phosphate <=> L-Tryptophan + D-Glyceraldehyde 3-phosphate + H2O (R02722, EC 4.2.1.20). Catalysed by tryptophan synthase alpha chain: trpA (Cp106_2044); tryptophan synthase beta chain: trpB (Cp106_2043).

[Glycolysis, core module involving three-carbon compounds (module M00002, complete in this genome)]
1) Glycerone phosphate <=> D-Glyceraldehyde 3-phosphate. D-Glyceraldehyde 3-phosphate <=> Glycerone phosphate (R01015, EC 5.3.1.1). Catalysed by triosephosphate isomerase (TIM): tpiA (Cp106_1087).
2) D-Glyceraldehyde 3-phosphate <=> 3-Phospho-D-glyceroyl phosphate. D-Glyceraldehyde 3-phosphate + Orthophosphate + NAD+ <=> 3-Phospho-D-glyceroyl phosphate + NADH + H+ (R01061, EC 1.2.1.12). Catalysed by glyceraldehyde 3-phosphate dehydrogenase (phosphorylating): gapA (Cp106_0678), gap (Cp106_1089).
3) 3-Phospho-D-glyceroyl phosphate <=> 3-Phospho-D-glycerate. ATP + 3-Phospho-D-glycerate <=> ADP + 3-Phospho-D-glyceroyl phosphate (R01512, EC 2.7.2.3). Catalysed by phosphoglycerate kinase: pgk (Cp106_1088).
4) 3-Phospho-D-glycerate <=> 2-Phospho-D-glycerate. 2-Phospho-D-glycerate <=> 3-Phospho-D-glycerate (R01518, EC 5.4.2.11). Catalysed by 2,3-bisphosphoglycerate-dependent phosphoglycerate mutase: gpmA (Cp106_0251).
5) 2-Phospho-D-glycerate <=> Phosphoenolpyruvate. 2-Phospho-D-glycerate <=> Phosphoenolpyruvate + H2O (R00658, EC 4.2.1.11). Catalysed by enolase 1/2/3: eno (Cp106_0698).
6) Phosphoenolpyruvate => Pyruvate. ATP + Pyruvate <=> ADP + Phosphoenolpyruvate (R00200, EC 2.7.1.40). Catalysed by pyruvate kinase: pyk (Cp106_1328).

[Threonine biosynthesis, aspartate => homoserine => threonine (module M00018, complete in this genome)]
1) L-Aspartate => 4-Phospho-L-aspartate. Reaction R00480 (lysC), as in step 1 of module M00016.
2) 4-Phospho-L-aspartate => L-Aspartate 4-semialdehyde. Reaction R02291 (asd), as in step 2 of module M00016.
3) L-Aspartate 4-semialdehyde => L-Homoserine. L-Homoserine + NAD+ <=> L-Aspartate 4-semialdehyde + NADH + H+ (R01773, EC 1.1.1.3). Catalysed by homoserine dehydrogenase: thrA (Cp106_0816). Alternatively: L-Homoserine + NADP+ <=> L-Aspartate 4-semialdehyde + NADPH + H+ (R01775, EC 1.1.1.3). Catalysed by homoserine dehydrogenase: thrA.
4) L-Homoserine => O-Phospho-L-homoserine. ATP + L-Homoserine <=> ADP + O-Phospho-L-homoserine (R01771, EC 2.7.1.39). Catalysed by homoserine kinase: thrB (Cp106_0817).
5) O-Phospho-L-homoserine => L-Threonine. O-Phospho-L-homoserine + H2O <=> L-Threonine + Orthophosphate (R01466, EC 4.2.3.1). Catalysed by threonine synthase: thrC (Cp106_1440).

[Pentose phosphate pathway, non-oxidative phase, fructose-6P => ribose-5P (module M00007, complete in this genome)]
1) D-Fructose 6-phosphate + D-Glyceraldehyde 3-phosphate <=> D-Erythrose 4-phosphate + D-Xylulose 5-phosphate (R01067, EC 2.2.1.1). Catalysed by transketolase: tkt (Cp106_1080).
2) D-Erythrose 4-phosphate + D-Fructose 6-phosphate <=> Sedoheptulose 7-phosphate + D-Glyceraldehyde 3-phosphate. Sedoheptulose 7-phosphate + D-Glyceraldehyde 3-phosphate <=> D-Erythrose 4-phosphate + D-Fructose 6-phosphate (R08575, EC 2.2.1.2). Catalysed by transaldolase: tal (Cp106_1081).
3) Sedoheptulose 7-phosphate + D-Glyceraldehyde 3-phosphate <=> D-Ribose 5-phosphate + D-Xylulose 5-phosphate (R01641, EC 2.2.1.1). Catalysed by transketolase: tkt.
4) D-Xylulose 5-phosphate <=> D-Ribulose 5-phosphate. D-Ribulose 5-phosphate <=> D-Xylulose 5-phosphate (R01529, EC 5.1.3.1). Catalysed by ribulose-phosphate 3-epimerase: rpe (Cp106_1099).
5) D-Ribulose 5-phosphate <=> D-Ribose 5-phosphate. D-Ribose 5-phosphate <=> D-Ribulose 5-phosphate (R01056, EC 5.3.1.6). Catalysed by ribose 5-phosphate isomerase B: rpiB (Cp106_1567).

[Serine biosynthesis, glycerate-3P => serine (module M00020, complete in this genome)]
1) 3-Phospho-D-glycerate <=> 3-Phosphonooxypyruvate. 3-Phospho-D-glycerate + NAD+ <=> 3-Phosphonooxypyruvate + NADH + H+ (R01513, EC 1.1.1.95). Catalysed by D-3-phosphoglycerate dehydrogenase / 2-oxoglutarate reductase: serA (Cp106_0881).
2) 3-Phosphonooxypyruvate <=> O-Phospho-L-serine. O-Phospho-L-serine + 2-Oxoglutarate <=> 3-Phosphonooxypyruvate + L-Glutamate (R04173, EC 2.6.1.52). Catalysed by phosphoserine aminotransferase: serC (Cp106_0588).
3) O-Phospho-L-serine => L-Serine. O-Phospho-L-serine + H2O <=> L-Serine + Orthophosphate (R00582, EC 3.1.3.3). Catalysed by phosphoserine phosphatase: serB (Cp106_1623).

[Citrate cycle, first carbon oxidation, oxaloacetate => 2-oxoglutarate (module M00010, complete in this genome)]
1) Oxaloacetate + Acetyl-CoA => Citrate. Citrate + CoA <=> Acetyl-CoA + H2O + Oxaloacetate (R00351, EC 2.3.3.1). Catalysed by citrate synthase: gltA (Cp106_0589).
2) Citrate => Isocitrate. Citrate <=> cis-Aconitate + H2O (R01325, EC 4.2.1.3). Catalysed by aconitate hydratase A / 2-methylisocitrate dehydratase: acnA (Cp106_1059). Then: Isocitrate <=> cis-Aconitate + H2O (R01900, EC 4.2.1.3). Catalysed by aconitate hydratase A / 2-methylisocitrate dehydratase: acnA. Alternatively: Citrate <=> Isocitrate (R01324, EC 4.2.1.3). Catalysed by aconitate hydratase A / 2-methylisocitrate dehydratase: acnA.
3) Isocitrate => 2-Oxoglutarate. Isocitrate + NADP+ <=> Oxalosuccinate + NADPH + H+ (R01899, EC 1.1.1.42). Catalysed by isocitrate dehydrogenase: icd (Cp106_0447). Then: Oxalosuccinate <=> 2-Oxoglutarate + CO2 (R00268, EC 1.1.1.42). Catalysed by isocitrate dehydrogenase: icd. Alternatively: Isocitrate + NADP+ <=> 2-Oxoglutarate + CO2 + NADPH + H+ (R00267, EC 1.1.1.42). Catalysed by isocitrate dehydrogenase: icd.

[Proline biosynthesis, glutamate => proline (module M00015, complete in this genome)]
1) L-Glutamate => L-Glutamyl 5-phosphate. ATP + L-Glutamate <=> ADP + L-Glutamyl 5-phosphate (R00239, EC 2.7.2.11). Catalysed by glutamate 5-kinase: proB (Cp106_1543).
2) L-Glutamyl 5-phosphate => L-Glutamate 5-semialdehyde. L-Glutamate 5-semialdehyde + Orthophosphate + NADP+ <=> L-Glutamyl 5-phosphate + NADPH + H+ (R03313, EC 1.2.1.41). Catalysed by glutamate-5-semialdehyde dehydrogenase: proA (Cp106_1540).
3) L-Glutamate 5-semialdehyde => (S)-1-Pyrroline-5-carboxylate. L-Glutamate 5-semialdehyde <=> (S)-1-Pyrroline-5-carboxylate + H2O (R03314). Non-enzymatic.
4) (S)-1-Pyrroline-5-carboxylate => L-Proline. L-Proline + NADP+ <=> (S)-1-Pyrroline-5-carboxylate + NADPH + H+ (R01251, EC 1.5.1.2). Catalysed by pyrroline-5-carboxylate reductase: proC (Cp106_0257).

[Arginine biosynthesis, ornithine => arginine (module M00844, complete in this genome)]
1) Carbamoyl phosphate + L-Ornithine => L-Citrulline. Carbamoyl phosphate + L-Ornithine <=> Orthophosphate + L-Citrulline (R01398, EC 2.1.3.3). Catalysed by ornithine carbamoyltransferase: argF (Cp106_0938).
2) L-Citrulline + L-Aspartate => N-(L-Arginino)succinate. ATP + L-Citrulline + L-Aspartate <=> AMP + Diphosphate + N-(L-Arginino)succinate (R01954, EC 6.3.4.5). Catalysed by argininosuccinate synthase: argG (Cp106_0940).
3) N-(L-Arginino)succinate => L-Arginine + Fumarate. N-(L-Arginino)succinate <=> Fumarate + L-Arginine (R01086, EC 4.3.2.1). Catalysed by argininosuccinate lyase: argH (Cp106_0941).

[Cysteine biosynthesis, serine => cysteine (module M00021, complete in this genome)]
1) L-Serine => O-Acetyl-L-serine. L-Serine + Acetyl-CoA <=> O-Acetyl-L-serine + CoA (R00586, EC 2.3.1.30). Catalysed by serine O-acetyltransferase: cysE (Cp106_1656).
2) O-Acetyl-L-serine + Hydrogen sulfide => L-Cysteine. O-Acetyl-L-serine + Hydrogen sulfide <=> L-Cysteine + Acetate (R00897, EC 2.5.1.47). Catalysed by cysteine synthase: cysK (Cp106_1655).

[Valine/isoleucine biosynthesis, pyruvate => valine / 2-oxobutanoate => isoleucine (module M00019, partly present)]
1) Pyruvate => (S)-2-Acetolactate. (S)-2-Acetolactate + CO2 <=> 2 Pyruvate (R00226, EC 2.2.1.6). Catalysed by acetolactate synthase I/III small subunit: ilvH (Cp106_0876).
2) (S)-2-Acetolactate <=> 3-Hydroxy-3-methyl-2-oxobutanoic acid (R05071, EC 1.1.1.86). Catalysed by ketol-acid reductoisomerase: ilvC (Cp106_0877).
3) 3-Hydroxy-3-methyl-2-oxobutanoic acid => (R)-2,3-Dihydroxy-3-methylbutanoate. (R)-2,3-Dihydroxy-3-methylbutanoate + NADP+ <=> 3-Hydroxy-3-methyl-2-oxobutanoic acid + NADPH + H+ (R04440, EC 1.1.1.86). Catalysed by ketol-acid reductoisomerase: ilvC.
Alternative to steps 2-3: (S)-2-Acetolactate => (R)-2,3-Dihydroxy-3-methylbutanoate. (R)-2,3-Dihydroxy-3-methylbutanoate + NADP+ <=> (S)-2-Acetolactate + NADPH + H+ (R04439, EC 1.1.1.86). Catalysed by ketol-acid reductoisomerase: ilvC.
4) (R)-2,3-Dihydroxy-3-methylbutanoate => 3-Methyl-2-oxobutanoic acid. (R)-2,3-Dihydroxy-3-methylbutanoate <=> 3-Methyl-2-oxobutanoic acid + H2O (R04441, EC 4.2.1.9). Catalysed by dihydroxy-acid dehydratase: ilvD (Cp106_0871).
5) 3-Methyl-2-oxobutanoic acid <=> L-Valine. L-Valine + 2-Oxoglutarate <=> 3-Methyl-2-oxobutanoic acid + L-Glutamate (R01214, EC 2.6.1.42). Catalysed by branched-chain amino acid aminotransferase: ilvE (Cp106_1416).
6) New starting compound: 2-Oxobutanoate => (S)-2-Aceto-2-hydroxybutanoate. Pyruvate + 2-Oxobutanoate <=> (S)-2-Aceto-2-hydroxybutanoate + CO2 (R08648, EC 2.2.1.6). Catalysed by acetolactate synthase I/III small subunit: ilvH.
7) (S)-2-Aceto-2-hydroxybutanoate <=> (R)-3-Hydroxy-3-methyl-2-oxopentanoate (R05069, EC 1.1.1.86). Catalysed by ketol-acid reductoisomerase: ilvC.
8) (R)-3-Hydroxy-3-methyl-2-oxopentanoate => (R)-2,3-Dihydroxy-3-methylpentanoate. (R)-2,3-Dihydroxy-3-methylpentanoate + NADP+ <=> (R)-3-Hydroxy-3-methyl-2-oxopentanoate + NADPH + H+ (R05068, EC 1.1.1.86). Catalysed by ketol-acid reductoisomerase: ilvC.
9) (R)-2,3-Dihydroxy-3-methylpentanoate => (S)-3-Methyl-2-oxopentanoic acid. (R)-2,3-Dihydroxy-3-methylpentanoate <=> (S)-3-Methyl-2-oxopentanoic acid + H2O (R05070, EC 4.2.1.9). Catalysed by dihydroxy-acid dehydratase: ilvD.
10) (S)-3-Methyl-2-oxopentanoic acid <=> L-Isoleucine. L-Isoleucine + 2-Oxoglutarate <=> (S)-3-Methyl-2-oxopentanoic acid + L-Glutamate (R02199, EC 2.6.1.42). Catalysed by branched-chain amino acid aminotransferase: ilvE.

[Phenylalanine biosynthesis, chorismate => phenylpyruvate => phenylalanine (module M00024, partly present)]
1) Chorismate <=> Prephenate (R01715, EC 5.4.99.5). Catalysed by chorismate mutase: csm (Cp106_0625).
2) Prephenate => Phenylpyruvate. Prephenate <=> Phenylpyruvate + H2O + CO2 (R01373, EC 4.2.1.51). Catalysed by prephenate dehydratase: pheA (Cp106_1936).
3) Phenylpyruvate => L-Phenylalanine. L-Phenylalanine + 2-Oxoglutarate <=> Phenylpyruvate + L-Glutamate (R00694, EC 2.6.1.9). Catalysed by histidinol-phosphate aminotransferase: hisC, cobC.

[Tyrosine biosynthesis, chorismate => HPP => tyrosine (module M00025, partly present)]
1) Chorismate => Prephenate. Reaction R01715 (csm), as in step 1 of module M00024.
2) Prephenate => 3-(4-Hydroxyphenyl)pyruvate. Prephenate + NAD+ <=> 3-(4-Hydroxyphenyl)pyruvate + CO2 + NADH + H+ (R01728, EC 1.3.1.12). Catalysed by prephenate dehydrogenase: tyrA (Cp106_0133).
3) 3-(4-Hydroxyphenyl)pyruvate => L-Tyrosine. L-Tyrosine + 2-Oxoglutarate <=> 3-(4-Hydroxyphenyl)pyruvate + L-Glutamate (R00734, EC 2.6.1.9). Catalysed by histidinol-phosphate aminotransferase: hisC, cobC.

[Isoleucine biosynthesis, pyruvate => 2-oxobutanoate (module M00535, partly present)]
1) Pyruvate => (R)-2-Methylmalate. Reaction R07399. No gene is listed for this step.
2) (R)-2-Methylmalate => 2-Methylmaleate. (R)-2-Methylmalate <=> 2-Methylmaleate + H2O (R03896, EC 4.2.1.35). Catalysed by 3-isopropylmalate/(R)-2-methylmalate dehydratase large subunit: leuC (Cp106_0894); 3-isopropylmalate/(R)-2-methylmalate dehydratase small subunit: leuD (Cp106_0895).
3) 2-Methylmaleate => D-erythro-3-Methylmalate. 2-Methylmaleate + H2O <=> D-erythro-3-Methylmalate (R03898, EC 4.2.1.35). Catalysed by 3-isopropylmalate/(R)-2-methylmalate dehydratase large subunit: leuC; 3-isopropylmalate/(R)-2-methylmalate dehydratase small subunit: leuD.
4) D-erythro-3-Methylmalate => 2-Oxobutanoate. 2-Oxobutanoate + CO2 + NADH + H+ <=> D-erythro-3-Methylmalate + NAD+ (R00994, EC 1.1.1.85). Catalysed by 3-isopropylmalate dehydrogenase: leuB (Cp106_0882).

[Formaldehyde assimilation, ribulose monophosphate pathway (module M00345, partly present)]
1) D-Ribulose 5-phosphate + Formaldehyde <=> D-arabino-Hex-3-ulose 6-phosphate. Reaction R05338. No gene is listed for this step.
2) D-arabino-Hex-3-ulose 6-phosphate <=> D-Fructose 6-phosphate. Reaction R05339. No gene is listed for this step.
3) D-Fructose 6-phosphate <=> D-Fructose 1,6-bisphosphate. ATP + D-Fructose 6-phosphate <=> ADP + D-Fructose 1,6-bisphosphate (R00756, EC 2.7.1.11). Catalysed by ATP-dependent phosphofructokinase / diphosphate-dependent phosphofructokinase: pfkA (Cp106_0864).
4) D-Fructose 1,6-bisphosphate <=> D-Glyceraldehyde 3-phosphate. D-Fructose 1,6-bisphosphate <=> Glycerone phosphate + D-Glyceraldehyde 3-phosphate (R01068, EC 4.1.2.13). Catalysed by fructose-bisphosphate aldolase, class II: fbaA (Cp106_1820).

[Further reactions]
L-Homoserine => O-Succinyl-L-homoserine. Succinyl-CoA + L-Homoserine <=> CoA + O-Succinyl-L-homoserine (R01777, EC 2.3.1.46). Catalysed by homoserine O-acetyltransferase/O-succinyltransferase: metX (Cp106_0439).
L-Glutamate => N-Acetyl-L-glutamate. Acetyl-CoA + L-Glutamate <=> CoA + N-Acetyl-L-glutamate (R00259, EC 2.3.1.1). Catalysed by N-acetylglutamate synthase: Cp106_1782.
N-Acetyl-L-glutamate => N-Acetyl-L-glutamate 5-phosphate. ATP + N-Acetyl-L-glutamate <=> ADP + N-Acetyl-L-glutamate 5-phosphate (R02649, EC 2.7.2.8). Catalysed by acetylglutamate kinase: argB (Cp106_0936).
N-Acetyl-L-glutamate 5-phosphate => N-Acetyl-L-glutamate 5-semialdehyde. N-Acetyl-L-glutamate 5-semialdehyde + Orthophosphate + NADP+ <=> N-Acetyl-L-glutamate 5-phosphate + NADPH + H+ (R03443, EC 1.2.1.38). Catalysed by N-acetyl-gamma-glutamyl-phosphate reductase: argC (Cp106_0934).
L-Threonine => 2-Oxobutanoate. L-Threonine <=> 2-Oxobutanoate + Ammonia (R00996, EC 4.3.1.19). Catalysed by threonine dehydratase: ilvA (Cp106_1354).
L-Methionine => S-Adenosyl-L-methionine. Orthophosphate + Diphosphate + S-Adenosyl-L-methionine <=> ATP + L-Methionine + H2O (R00177, EC 2.5.1.6). Catalysed by S-adenosylmethionine synthetase: metK (Cp106_1104).
L-Arogenate => L-Phenylalanine. L-Arogenate <=> L-Phenylalanine + H2O + CO2 (R00691, EC 4.2.1.51). Catalysed by prephenate dehydratase: pheA.
L-Serine + L-Homocysteine => L-Cystathionine. L-Serine + L-Homocysteine <=> L-Cystathionine + H2O (R01290, EC 4.2.1.22). Catalysed by cystathionine beta-synthase: cbs (Cp106_0603).
D-Ribose 5-phosphate => 5-Phospho-alpha-D-ribose 1-diphosphate. ATP + D-Ribose 5-phosphate <=> AMP + 5-Phospho-alpha-D-ribose 1-diphosphate (R01049, EC 2.7.6.1). Catalysed by ribose-phosphate pyrophosphokinase: prsA (Cp106_0689).
Pyruvate => Oxaloacetate. ATP + Pyruvate + HCO3- <=> ADP + Orthophosphate + Oxaloacetate (R00344, EC 6.4.1.1). Catalysed by pyruvate carboxylase: pyc (Cp106_0464).
3-Methyl-2-oxobutanoic acid => alpha-Isopropylmalate. alpha-Isopropylmalate + CoA <=> Acetyl-CoA + 3-Methyl-2-oxobutanoic acid + H2O (R01213, EC 2.3.3.13). Catalysed by 2-isopropylmalate synthase: leuA (Cp106_0159).
alpha-Isopropylmalate => (2R,3S)-3-Isopropylmalate. (2R,3S)-3-Isopropylmalate <=> alpha-Isopropylmalate (R10170, EC 4.2.1.33). Catalysed by 3-isopropylmalate/(R)-2-methylmalate dehydratase large subunit: leuC; 3-isopropylmalate/(R)-2-methylmalate dehydratase small subunit: leuD.
(2R,3S)-3-Isopropylmalate => 4-Methyl-2-oxopentanoate. (2R,3S)-3-Isopropylmalate + NAD+ <=> 4-Methyl-2-oxopentanoate + CO2 + NADH + H+ (R10052, EC 1.1.1.85). Catalysed by 3-isopropylmalate dehydrogenase: leuB.
L-Aspartate => L-Asparagine. ATP + L-Aspartate + L-Glutamine + H2O <=> AMP + Diphosphate + L-Asparagine + L-Glutamate (R00578, EC 6.3.5.4). Catalysed by asparagine synthase (glutamine-hydrolysing): asnB (Cp106_1410).
L-Glutamate => L-Glutamine. ATP + L-Glutamate + Ammonia <=> ADP + Orthophosphate + L-Glutamine (R00253, EC 6.3.1.2). Catalysed by glutamine synthetase: glnA (Cp106_1428), glnA2 (Cp106_1445).
Glycine <=> L-Serine. 5,10-Methylenetetrahydrofolate + Glycine + H2O <=> Tetrahydrofolate + L-Serine (R00945, EC 2.1.2.1). Catalysed by glycine hydroxymethyltransferase: glyA (Cp106_0712).
L-Serine => Pyruvate. L-Serine <=> Pyruvate + Ammonia (R00220, EC 4.3.1.17, 4.3.1.19). Catalysed by L-serine dehydratase: sdaA (Cp106_0357), sdaB (Cp106_1140); threonine dehydratase: ilvA.
2-Oxoglutarate <=> L-Glutamate. L-Alanine + 2-Oxoglutarate <=> Pyruvate + L-Glutamate (R00258, EC 2.6.1.2). Catalysed by alanine-synthesizing transaminase: aspC (Cp106_1881).
(S)-1-Pyrroline-5-carboxylate => L-Proline. L-Proline + NAD+ <=> (S)-1-Pyrroline-5-carboxylate + NADH + H+ (R01248, EC 1.5.1.2). Catalysed by pyrroline-5-carboxylate reductase: proC.
O-Phospho-L-serine => L-Cysteine. O-Phospho-L-serine + Hydrogen sulfide <=> L-Cysteine + Orthophosphate (R07274, EC 2.5.1.47). Catalysed by cysteine synthase: cysK.
L-Histidinol => L-Histidine. L-Histidinol + 2 NAD+ + H2O <=> L-Histidine + 2 NADH + 2 H+ (R01158, EC 1.1.1.23). Catalysed by histidinol dehydrogenase: hisD.
L-Leucine <=> 4-Methyl-2-oxopentanoate. L-Leucine + 2-Oxoglutarate <=> 4-Methyl-2-oxopentanoate + L-Glutamate (R01090, EC 2.6.1.42). Catalysed by branched-chain amino acid aminotransferase: ilvE.

[Modules complete in this genome]
Serine biosynthesis, glycerate-3P => serine (M00020)
Cysteine biosynthesis, serine => cysteine (M00021)
Shikimate pathway, phosphoenolpyruvate + erythrose-4P => chorismate (M00022)
Tryptophan biosynthesis, chorismate => tryptophan (M00023)
Histidine biosynthesis, PRPP => histidine (M00026)
Citrate cycle, first carbon oxidation, oxaloacetate => 2-oxoglutarate (M00010)
Glycolysis, core module involving three-carbon compounds (M00002)
PRPP biosynthesis, ribose-5P => PRPP (M00005)
Pentose phosphate pathway, non-oxidative phase, fructose-6P => ribose-5P (M00007)
Proline biosynthesis, glutamate => proline (M00015)
Lysine biosynthesis, succinyl-DAP pathway, aspartate => lysine (M00016)
Threonine biosynthesis, aspartate => homoserine => threonine (M00018)
Leucine biosynthesis, 2-oxoisovalerate => 2-oxoisocaproate (M00432)
Arginine biosynthesis, ornithine => arginine (M00844)
